# Ribosome biogenesis in eukaryotes - Pantoea ananatis AJ13355
KEGG pathway paj03008
Organism: Pantoea ananatis AJ13355 (Prokaryotes > Bacteria > Enterobacteria > Pantoea)
The steps and any description are KEGG's general ones. This genome's genes are matched to them by orthology.
Class: Genetic Information Processing > Translation

[Genes]
rnc (PAJ_2184): ribonuclease III [K03685; EC 3.1.26.3]
orn (PAJ_2771): oligoribonuclease [K13288; EC 3.1.-.-]
